Purine metabolism in an organism or community that the file does not name
Subsystem of SRR9274765.asm1 (Gibbons-Lab/2021_microbiome_course_data), a genome-scale metabolic model of an organism or community that the file does not name. It holds 11 reactions and 7 genes.
The model file names no subsystems; reactions are grouped by the subsystem or pathway that their identifiers have in BiGG, VMH, KEGG or MetaCyc, so a group may be only a fragment of its pathway.

1. DGTP:pyruvate 2-O-phosphotransferase, cytosol, EC 2.7.1.40
   DGDP + H+ + Phosphoenolpyruvate -> DGTP + Pyruvate  (cytosol)
   Genes: k141_143_34

2. ANTDR
   ATP + Reduced FMN -> DATP + FMN C17H19N4O9P + H2O  (cytosol)
   Genes: k141_149_134

3. AP3S
   ADP + ATP + 4 H+ -> P1,P3-Bis(5-adenosyl) triphosphate + Diphosphate  (cytosol)
   Genes: k141_179_4

4. TPHAP
   H2O + P1,P3-Bis(5-adenosyl) triphosphate -> ADP + AMP + 5 H+  (cytosol)

5. ATAH_1
   Allantoate + H2O <-> (-)-Ureidoglycolate + Urea  (cytosol)

6. Deoxyguanosine kinase, EC 2.7.1.113, 2.7.1.145, 2.7.1.74
   ATP + Deoxyguanosine -> ADP + DGMP + H+  (cytosol)
   Genes: k141_149_144

7. GDPDPKE
   ATP + GTP + 6 H+ -> AMP + PppGpp  (cytosol)
   Genes: k141_164_11

8. PPGPPDPE
   H2O + PppGpp -> GTP + 7 H+ + Diphosphate  (cytosol)
   Genes: k141_164_11

9. Nucleoside diphosphate kinase  ATPIDP, EC 2.7.4.6
   ATP + IDP <-> ADP + ITP  (cytosol)
   Genes: k141_149_89 or k141_74_13

10. RNTR2_2
   Reduced FMN + GTP -> DGTP + FMN C17H19N4O9P + H2O  (cytosol)
   Genes: k141_149_134

11. DATP:pyruvate O2-phosphotransferase Purine metabolism EC:2.7.1.40
   DADP + H+ + Phosphoenolpyruvate -> DATP + Pyruvate  (cytosol)
   Genes: k141_143_34